Heavy Metal Tolerance in an organism or community that the file does not name
Subsystem of SRR9205796.asm1 (Gibbons-Lab/2021_microbiome_course_data), a genome-scale metabolic model of an organism or community that the file does not name. It holds 4 reactions and 4 genes.
The model file names no subsystems; reactions are grouped by the subsystem or pathway that their identifiers have in BiGG, VMH, KEGG or MetaCyc, so a group may be only a fragment of its pathway.

1. Cadmium  Cd2  transport out via proton antiport  cytosolexternal (CD2t5)
   Cadmium [cytosol] + H+ [periplasm] => Cadmium [extracellular space] + H+ [cytosol]
   Genes: k141_104_13 and k141_38_135 and k141_99_128

2. Cadmium  Cd2  transport out via proton antiport  periplasmexternal (CD2t6)
   Cadmium [periplasm] + H+ [periplasm] => Cadmium [extracellular space] + H+ [cytosol]
   Genes: k141_104_13 and k141_38_135 and k141_99_128

3. Zinc  Zn2  transport out via proton antiport  cytosolexternal (ZN2t5)
   H+ [periplasm] + Zinc [cytosol] => H+ [cytosol] + Zinc [extracellular space]
   Genes: (k141_104_13 and k141_38_135 and k141_99_128) or (k141_38_135 and k141_99_128 and k141_99_129)

4. Zinc  Zn2  transport out via proton antiport  periplasmexternal (ZN2t6)
   H+ [periplasm] + Zinc [periplasm] => H+ [cytosol] + Zinc [extracellular space]
   Genes: (k141_104_13 and k141_38_135 and k141_99_128) or (k141_38_135 and k141_99_128 and k141_99_129)

Genes: k141_104_13, k141_38_135, k141_99_128, k141_99_129